38323.36 (emmamglass/PATHGENN): Methane metabolism
Organism: Bartonella henselae
4 reactions and 4 genes.
The model file names no subsystems; reactions are grouped by the subsystem or pathway that their identifiers have in BiGG, VMH, KEGG or MetaCyc, so a group may be only a fragment of its pathway.
The model names genes by KEGG entries, such as bhe:BH15060. These are probably homologs, not this organism's own genes.

1. Fructose-Bisphosphate Aldolase, Putative (rxn31335_c), EC 4.1.2.13
   Glycerone-phosphate + Glyceraldehyde3-phosphate <=> D-fructose-1,6-bisphosphate  (cytosol)
   Genes: bhe:BH15060

2. Fructose-1,6-Bisphosphatase, Putative / D-Fructose-1,6-Bisphosphate 1-Phosphohydrolase, Putative / Fbpase, Putative (rxn31218_c), EC 3.1.3.11
   H2O + D-fructose-1,6-bisphosphate <=> Phosphate + D-fructose-6-phosphate  (cytosol)
   Genes: bhe:BH10020

3. 5,10-methylenetetrahydromethanopterin:glycine hydroxymethyltransferase (rxn15964_c), EC 2.1.2.-, 2.1.2.1
   H4MPT + L-Serine <=> 5,10-Methylenetetrahydromethanopterin + H2O + Glycine  (cytosol)
   Genes: bhe:BH07540

4. Formate dehydrogenase (NADP+) (rxn33750_c), EC 1.17.1.10, 1.2.1.43
   NADP + Formate => NADPH + CO2  (cytosol)
   Genes: geb:GM18_3695

Genes: bhe:BH15060, bhe:BH07540, bhe:BH10020, geb:GM18_3695